One subsystem of AGORA 1.03 Faecalibacterium prausnitzii SL3/3, a genome-scale metabolic model of Faecalibacterium prausnitzii SL3/3: 47 reactions and 22 genes.

- CMP + 2 proton + Plasmenylethanolamine <=> 1-Alkenyl-2-acylglycerol + CDP-ethanolamine(1-) in the cytosol. R07384, encoded by g.2830.peg.1255 or g.2830.peg.58.
- N-Acetyl-beta-D-mannosaminyl-1,4-N-acetyl-D- glucosaminyldiphosphoundecaprenol + 45 CDPglycerol <=> 45 CMP + 45 proton + Prenol-45n teichoic acid in the cytosol. CDP-glycerol polyglycerophosphate glycerophosphotransferase, encoded by unknown gene.
- 45 D-alanine + 45 ATP + Prenol-45n teichoic acid => 45 AMP + 45 Water + 45 Diphosphate + Prenol-45n teichoic acid-alanine substituted in the cytosol. D-alanine-polyphosphoribitol ligase, encoded by unknown gene.
- Peptidoglycan polymer (n-1 subunits) + Prenol-45n teichoic acid-alanine substituted <=> glycerol teichoic acid (n=45), linked, D-ala substituted + Undecaprenyl phosphate in the cytosol. Teichoic acid D-alanine substituted export, encoded by unknown gene and g.2830.peg.851.
- UDP-N-acetyl-alpha-D-glucosamine(2-) + Undecaprenyl phosphate => UMP + Undecaprenyl diphospho N-acetyl-glucosamine in the cytosol. UDP-N-acetylglucosamine:undecaprenylphosphate N-acetylglucosamine -1-phosphate transferase, encoded by unknown gene.
- Water + 30 UDP-N-acetyl-D-galactosamine(2-) + 30 UDPglucose <=> minor teichoic acid (acetylgalactosamine glucose phosphate, n=30) + 30 UDP + 30 UMP in the cytosol. Minor teichoic acid synthesis (n=30), encoded by unknown gene.
- UDP-N-acetylmuramoyl-L-alanyl-gamma-D-glutamyl-L-lysyl-D-alanyl-D-alanine + Undecaprenyl phosphate => Undecaprenyl-diphospho-N-acetylmuramoyl-L-alanyl-gamma-D-glutamyl-L-lysyl-D-alanyl-D-alanine + UMP in the cytosol. phospho-N-acetylmuramoyl-pentapeptide-transferase (gamma-glutamate) (EC 2.7.8.13), encoded by g.2830.peg.58 or g.2830.peg.1255.
- Undecaprenyl-diphospho-N-acetylmuramoyl-L-alanyl-gamma-D-glutamyl-L-lysyl-D-alanyl-D-alanine + UDP-N-acetyl-alpha-D-glucosamine(2-) => proton + Undecaprenyl-diphospho-N-acetylmuramoyl-(N-acetylglucosamine)-L-alanyl-gamma-D-glutamyl-L-lysyl-D-alanyl-D-alanine + UDP in the cytosol. UDP-N-acetylglucosamine-N-acetylmuramyl-(pentapeptide)pyrophosphoryl-undecaprenol N-acetylglucosamine transferase (EC 2.4.1.227), encoded by g.2830.peg.755.
- ATP + Ammonium + Undecaprenyl-diphospho-N-acetylmuramoyl-(N-acetylglucosamine)-L-alanyl-gamma-D-glutamyl-L-lysyl-D-alanyl-D-alanine => ADP + proton + hydrogenphosphate + Undecaprenyl-diphospho-N-acetylmuramoyl-(N-acetylglucosamine)-L-alanyl-D-isoglutaminyl-L-lysyl-D-alanyl-D-alanine in the cytosol. glutamine synthetase (uaaGgla) (EC 6.3.1.2, 6.3.5.-), encoded by g.2830.peg.1452.
- Undecaprenyl phosphate + UDP-N-acetylmuramoyl-L-alanyl-D-glutamyl-meso-2,6-diaminopimeloyl-D-alanyl-D-alanine => Undecaprenyl-diphospho-N-acetylmuramoyl-L-alanyl-D-glutamyl-meso-2,6-diaminopimeloyl-D-alanyl-D-alanine + UMP in the cytosol. phospho-N-acetylmuramoyl-pentapeptide-transferase (meso-2,6-diaminopimelate) (EC 2.7.8.13), encoded by g.2830.peg.58 or g.2830.peg.1255.
- UDP-N-acetyl-alpha-D-glucosamine(2-) + Undecaprenyl-diphospho-N-acetylmuramoyl-L-alanyl-D-glutamyl-meso-2,6-diaminopimeloyl-D-alanyl-D-alanine => proton + Undecaprenyl-diphospho-N-acetylmuramoyl-(N-acetylglucosamine)-L-ala-D-glu-meso-2,6-diaminopimeloyl-D-ala-D-ala + UDP in the cytosol. UDP-N-acetylglucosamine-N-acetylmuramyl-(pentapeptide)pyrophosphoryl-undecaprenol N-acetylglucosamine transferase (EC 2.4.1.227), encoded by g.2830.peg.755.
- ATP + Ammonium + Undecaprenyl-diphospho-N-acetylmuramoyl-(N-acetylglucosamine)-L-ala-D-glu-meso-2,6-diaminopimeloyl-D-ala-D-ala => ADP + proton + hydrogenphosphate + Undecaprenyl-diphospho-N-acetylmuramoyl-(N-acetylglucosamine)-L-alanyl-D-glutaminyl-meso-2,6-diaminopimeloyl-D-alanyl-D-alanine in the cytosol. glutamine synthetase (uaagmda) (EC 6.3.1.2), encoded by g.2830.peg.1452.
- Peptidoglycan polymer (n-1 subunits) + proton + Undecaprenyl-diphospho-N-acetylmuramoyl-(N-acetylglucosamine)-L-ala-D-glu-meso-2,6-diaminopimeloyl-D-ala-D-ala => Peptidoglycan polymer (n subunits) + carbon dioxide + Undecaprenyl diphosphate in the cytosol. Peptidoglycan subunit synthesis, encoded by g.2830.peg.1743.
- Water + Undecaprenyl diphosphate => proton + hydrogenphosphate + Undecaprenyl phosphate in the cytosol. undecaprenyl-diphosphatase, encoded by g.2830.peg.2882.
- Peptidoglycan polymer (n-1 subunits) + Prenol-45n teichoic acid-glucose substituted <=> glycerol teichoic acid (n=45), linked, glucose substituted + Undecaprenyl phosphate in the cytosol. Teichoic acid glucose substituted export, encoded by unknown gene and g.2830.peg.851.
- Peptidoglycan polymer (n-1 subunits) + Prenol-45n teichoic acid <=> glycerol teichoic acid (n=45), linked, unsubstituted + Undecaprenyl phosphate in the cytosol. Teichoic acid unsubstituted export, encoded by unknown gene and g.2830.peg.851.
- Prenol-45n teichoic acid + 45 UDPglucose <=> 45 proton + Prenol-45n teichoic acid-glucose substituted + 45 UDP in the cytosol. Polyglycerol-phosphate alpha-glucosyltransferase, encoded by unknown gene.
- Ethanolamine => acetaldehyde + Ammonium in the cytosol. Ethanolamine ammonia-lyase (EC 4.3.1.7), encoded by g.2830.peg.1332.
- Acetyl-CoA + D-Glucosamine 1-phosphate => N-Acetyl-D-glucosamine 1-phosphate + Coenzyme A + proton in the cytosol. glucosamine-1-phosphate N-acetyltransferase (EC 2.3.1.157, 2.3.1.4), encoded by 657322.3.peg.1405.
- ATP + Ammonium + Undecaprenyl-diphospho-N-acetylmuramoyl-(N-acetylglucosamine)-L-alanyl-D-glutamyl-L-lysyl-D-alanyl-D-alanine => ADP + proton + hydrogenphosphate + Undecaprenyl-diphospho-N-acetylmuramoyl-(N-acetylglucosamine)-L-alanyl-D-glutaminyl-L-lysyl-D-alanyl-D-alanine in the cytosol. glutamine synthetase (uaaAgld) (EC 6.3.1.2), encoded by g.2830.peg.1452.
- Glycerol 3-phosphate + fa6coa,Iso-C16:0 CoA Isohexadecanoyl-CoA <=> 1-hexadecanoyl-sn-glycerol 3-phosphate + Coenzyme A in the cytosol. Hexadecanoyl(palmitoyl)-glycerol-3-phosphate O-acyltransferase, encoded by g.2830.peg.2755 and g.2830.peg.2607.
- 1,2-Diisoheptadecanoyl-sn-glycerol + UDPglucose <=> proton + Monoglucosyl-1,2 diisoheptadecanoylglycerol + UDP in the cytosol. isoheptadecanoyl-UDP-glucosyltransferase (monoglucosyl), encoded by unknown gene.
- Monoglucosyl-1,2 diisoheptadecanoylglycerol + UDPglucose <=> Diglucosyl-1,2 diisoheptadecanoylglycerol + proton + UDP in the cytosol. isoheptadecanoyl-UDP-glucosyltransferase (diglucosyl), encoded by unknown gene.
- 24 CDPglycerol + Diglucosyl-1,2 diisoheptadecanoylglycerol <=> 24 CMP + 24 proton + Isoheptadecanoyllipoteichoic acid (n=24), linked, unsubstituted in the cytosol. isoheptadecanoyl-lipoteichoic acid synthesis (n=24), linked, unsubstituted, encoded by unknown gene.
- Isoheptadecanoyllipoteichoic acid (n=24), linked, unsubstituted + 24 UDPglucose <=> 24 proton + Isoheptadecanoyllipoteichoic acid (n=24), linked, glucose substituted + 24 UDP in the cytosol. Isoheptadecanoyl-lipoteichoic acid synthesis n=24 linked glucose substituted, encoded by unknown gene.
- 24 D-alanine + 24 ATP + Isoheptadecanoyllipoteichoic acid (n=24), linked, unsubstituted => 24 AMP + 24 Water + Isoheptadecanoyllipoteichoic acid (n=24), linked, D-alanine substituted + 24 Diphosphate in the cytosol. Isoheptadecanoyl-lipoteichoic acid synthesis n=24 unlinked D-alanine substituted, encoded by unknown gene.
- Isoheptadecanoyllipoteichoic acid (n=24), linked, unsubstituted + 24 UDP-N-acetyl-alpha-D-glucosamine(2-) <=> 24 proton + Isoheptadecanoyllipoteichoic acid (n=24), linked, N-acetyl-D-glucosamine + 24 UDP in the cytosol. isoheptadecanoyl-lipoteichoic acid synthesis (n=24), linked, N-acetylglucosamine substituted, encoded by unknown gene.
- D-Glucosamine 1-phosphate <=> D-Glucosamine 6-phosphate in the cytosol. phosphoglucosamine mutase (EC 5.4.2.10), encoded by 657322.3.peg.1647 or 657322.3.peg.1848 or 657322.3.peg.2492.
- Glycerol 3-phosphate + Stearoyl-CoA (n-C18:0CoA) => 1-octadecanoyl-sn-glycerol 3-phosphate + Coenzyme A in the cytosol. Stearoyl-glycerol-3-phosphate O-acyltransferase, encoded by g.2830.peg.2755 and g.2830.peg.2607.
- 1,2-Diacyl-sn-glycerol (dioctadecanoyl, n-C18:0) + UDPglucose => proton + Monoglucosyl-1,2 distearoylglycerol + UDP in the cytosol. Stearoyl-UDP-glucosyltransferase monoglucosyl, encoded by unknown gene.
- Monoglucosyl-1,2 distearoylglycerol + UDPglucose => Diglucosyl-1,2 distearoylglycerol + proton + UDP in the cytosol. Stearoyl-UDP-glucosyltransferase diglucosyl, encoded by unknown gene.
- 24 CDPglycerol + Diglucosyl-1,2 distearoylglycerol <=> 24 CMP + 24 proton + Stearoyllipoteichoic acid (n=24), linked, unsubstituted in the cytosol. stearoyl-lipoteichoic acid synthesis (n=24), linked, unsubstituted, encoded by unknown gene.
- Stearoyllipoteichoic acid (n=24), linked, unsubstituted + 24 UDPglucose <=> 24 proton + Stearoyllipoteichoic acid (n=24), linked, glucose substituted + 24 UDP in the cytosol. Stearoyl-lipoteichoic acsd synthesis n=24 linked glucose substituted, encoded by unknown gene.
- 24 D-alanine + 24 ATP + Stearoyllipoteichoic acid (n=24), linked, unsubstituted => 24 AMP + 24 Water + 24 Diphosphate + Stearoyllipoteichoic acid (n=24), linked, D-alanine substituted in the cytosol. Stearoyl-lipoteichoic acid synthesis n=24 unlinked D-alanine substituted, encoded by unknown gene.
- Stearoyllipoteichoic acid (n=24), linked, unsubstituted + 24 UDP-N-acetyl-alpha-D-glucosamine(2-) <=> 24 proton + Stearoyllipoteichoic acid (n=24), linked, N-acetyl-D-glucosamine + 24 UDP in the cytosol. stearoyl-lipoteichoic acid synthesis (n=24), linked, N-acetylglucosamine substituted, encoded by unknown gene.
- Glycerol 3-phosphate + Tetradecanoyl-CoA (n-C14:0CoA) <=> 1-tetradecanoyl-sn-glycerol 3-phosphate + Coenzyme A in the cytosol. Tetradecanoyl-CoA(myristoyl)-glycerol-3-phosphate O-acyltransferase, encoded by g.2830.peg.2755 and g.2830.peg.2607.
- dTDP-4-dehydro-6-deoxy-alpha-D-glucose(2-) => dTDP-4-dehydro-6-deoxy-L-mannose(2-) in the cytosol. DTDP-4-Dehydrorhamnose 3, 5-Epimerase (EC 5.1.3.13), encoded by g.2830.peg.555 or g.2830.peg.297.
- 24 CDPglycerol + Diglucosyl-1,2 dianteisoheptadecanoylglycerol <=> Anteisoheptadecanoyllipoteichoic acid (n=24), linked, unsubstituted + 24 CMP + 24 proton in the cytosol. anteisoheptadecanoyl-lipoteichoic acid synthesis (n=24), linked, unsubstituted, encoded by unknown gene.
- Anteisoheptadecanoyllipoteichoic acid (n=24), linked, unsubstituted + 24 UDPglucose <=> Anteisoheptadecanoyllipoteichoic acid (n=24), linked, glucose substituted + 24 proton + 24 UDP in the cytosol. Anteisoheptadecanoyl-lipoteichoic acid synthesis n=24 linked glucose substituted, encoded by unknown gene.
- Anteisoheptadecanoyllipoteichoic acid (n=24), linked, unsubstituted + 24 D-alanine + 24 ATP => Anteisoheptadecanoyllipoteichoic acid (n=24), linked, D-alanine substituted + 24 AMP + 24 Water + 24 Diphosphate in the cytosol. Anteisoheptadecanoyl-lipoteichoic acid synthesis n=24 unlinked D-alanine substituted, encoded by unknown gene.
- Anteisoheptadecanoyllipoteichoic acid (n=24), linked, unsubstituted + 24 UDP-N-acetyl-alpha-D-glucosamine(2-) <=> Anteisoheptadecanoyllipoteichoic acid (n=24), linked, N-acetyl-D-glucosamine + 24 proton + 24 UDP in the cytosol. anteisoheptadecanoyl-lipoteichoic acid synthesis (n=24), linked, N-acetylglucosamine substituted, encoded by unknown gene.
- proton + Nicotinamide adenine dinucleotide phosphate - reduced + UDP-N-acetyl-3-O-(1-carboxyvinyl)-D-glucosamine => Nicotinamide adenine dinucleotide phosphate + UDP-N-acetylmuramate in the cytosol. UDP-N-acetylenolpyruvoylglucosamine reductase (EC 1.3.1.98), encoded by g.2830.peg.2687.
- L-alanine + ATP + UDP-N-acetylmuramate => ADP + proton + hydrogenphosphate + UDP-N-acetylmuramoyl-L-alanine in the cytosol. UDP-N-acetylmuramoyl-L-alanine synthetase (EC 6.3.2.8), encoded by g.2830.peg.128.
- ATP + D-Glutamate + UDP-N-acetylmuramoyl-L-alanine => ADP + proton + hydrogenphosphate + UDP-N-acetylmuramoyl-L-alanyl-D-glutamate in the cytosol. UDP-N-acetylmuramoyl-L-alanyl-D-glutamate synthetase (EC 6.3.2.9), encoded by g.2830.peg.2307.
- meso-2,6-Diaminoheptanedioate + ATP + UDP-N-acetylmuramoyl-L-alanyl-D-glutamate => ADP + proton + hydrogenphosphate + UDP-N-acetylmuramoyl-L-alanyl-D-gamma-glutamyl-meso-2,6-diaminopimelate in the cytosol. UDP-N-acetylmuramoyl-L-alanyl-D-glutamyl-meso-2,6-diaminopimelate synthetase (EC 6.3.2.13), encoded by g.2830.peg.379.
- D-Alanyl-D-alanine + ATP + UDP-N-acetylmuramoyl-L-alanyl-D-gamma-glutamyl-meso-2,6-diaminopimelate => ADP + proton + hydrogenphosphate + UDP-N-acetylmuramoyl-L-alanyl-D-glutamyl-meso-2,6-diaminopimeloyl-D-alanyl-D-alanine in the cytosol. UDP-N-acetylmuramoyl-L-alanyl-D-glutamyl-meso-2,6-diaminopimeloyl-D-alanyl-D-alanine synthetase (EC 6.3.2.10), encoded by g.2830.peg.126.
- Farnesyl diphosphate + 8 Isopentenyl diphosphate => 8 Diphosphate + Undecaprenyl diphosphate in the cytosol. Undecaprenyl diphosphate synthase (EC 2.5.1, 2.5.1.31, 2.5.1.), encoded by g.2830.peg.1529.

Genes: g.2830.peg.1255, g.2830.peg.58, g.2830.peg.1332, 657322.3.peg.1405, g.2830.peg.1452, g.2830.peg.2755, g.2830.peg.2607, g.2830.peg.1743, 657322.3.peg.1647, 657322.3.peg.1848, 657322.3.peg.2492, g.2830.peg.555, g.2830.peg.297, g.2830.peg.851, g.2830.peg.379, g.2830.peg.755, g.2830.peg.2307, g.2830.peg.128, g.2830.peg.2687, g.2830.peg.2882, g.2830.peg.1529, g.2830.peg.126

Subsystem: Cell wall biosynthesis